One subsystem of Roseibacterium-elongatum (paromita98/RECONSTRUCTION-OF-GENOME-SCALE-METABOLIC-MODEL), a genome-scale metabolic model of Roseicyclus elongatus: 19 reactions and 10 genes.

1. ATP:NAD+ 2'-phosphotransferase, EC 2.7.1.23
   ATP + NAD => H+ + ADP + NADP  (cytosol)
   Genes: NZ_CP004372_1_3521436_3520855

2. ATP:NADH 2'-phosphotransferase, EC 2.7.1.86, 2.7.1.96
   ATP + NADH => H+ + ADP + NADPH  (cytosol)

3. Isocitrate:NADP+ oxidoreductase (decarboxylating), EC 1.1.1.42
   NADP + Isocitrate => CO2 + 2-Oxoglutarate + NADPH  (cytosol)
   Genes: NZ_CP004372_1_1332701_1330527

4. Acetaldehyde:NADP+ oxidoreductase, EC 1.2.1.5
   H2O + NADP + Acetaldehyde => 2 H+ + NADPH + Acetate  (cytosol)
   Genes: NZ_CP004372_1_1632638_1631514 or NZ_CP004372_1_2198498_2197077 or NZ_CP004372_1_3537403_3535997 or NZ_CP004372_1_561563_560139 or NZ_CP004372_1_776122_774692

5. D-glucose-6-phosphate:NADP+ 1-oxidoreductase, EC 1.1.1.49
   NADP + D-glucose-6-phosphate <=> H+ + NADPH + 6-phospho-D-glucono-1-5-lactone  (cytosol)
   Genes: NZ_CP004372_1_2920532_2919300

6. beta-D-Glucose-6-phosphate:NADP+ 1-oxoreductase, EC 1.1.1.49
   NADP + beta-D-Glucose 6-phosphate <=> H+ + NADPH + 6-phospho-D-glucono-1-5-lactone  (cytosol)
   Genes: NZ_CP004372_1_2920532_2919300

7. D-glucose-6-phosphate:NADP+ 1-oxidoreductase, EC 1.1.1.49
   NADP + 6-O-phosphonato-alpha-D-glucopyranose <=> H+ + NADPH + 6-phospho-D-glucono-1-5-lactone  (cytosol)
   Genes: NZ_CP004372_1_2920532_2919300

8. Isocitrate:NADP+ oxidoreductase (decarboxylating), EC 1.1.1.42
   NADP + Isocitrate <=> H+ + NADPH + Oxalosuccinate  (cytosol)
   Genes: NZ_CP004372_1_1332701_1330527

9. oxalosuccinate carboxy-lyase (2-oxoglutarate-forming), EC 1.1.1.42
   H+ + Oxalosuccinate => CO2 + 2-Oxoglutarate  (cytosol)
   Genes: NZ_CP004372_1_1332701_1330527

10. Isocitrate:NADP+ oxidoreductase, EC 1.1.1.42
   NADP + D-threo-Isocitric acid <=> H+ + NADPH + Oxalosuccinate  (cytosol)
   Genes: NZ_CP004372_1_1332701_1330527

11. Isocitrate:NADP+ oxidoreductase, EC 1.1.1.42
   NADP + D-erythro-Isocitric acid <=> H+ + NADPH + Oxalosuccinate  (cytosol)
   Genes: NZ_CP004372_1_1332701_1330527

12. 6-Oxohexanoate:NADP oxidoreductase, EC 1.2.1.63
   H2O + NADP + 6-Oxohexanoate <=> 2 H+ + NADPH + Adipate  (cytosol)
   Genes: NZ_CP004372_1_2198519_2197092 or NZ_CP004372_1_561563_560139 or NZ_CP004372_1_776110_774680

13. NAD kinase (GTP), EC 2.7.1.23
   NAD + GTP => H+ + NADP + GDP  (cytosol)
   Genes: NZ_CP004372_1_3521436_3520855

14. NAD kinase (dATP), EC 2.7.1.23
   NAD + dATP => H+ + NADP + dADP  (cytosol)
   Genes: NZ_CP004372_1_3521436_3520855

15. NAD kinase (dGTP), EC 2.7.1.23
   NAD + dGTP => H+ + NADP + dGDP  (cytosol)
   Genes: NZ_CP004372_1_3521436_3520855

16. NAD kinase (dCTP), EC 2.7.1.23
   NAD + dCTP => H+ + NADP + dCDP  (cytosol)
   Genes: NZ_CP004372_1_3521436_3520855

17. NAD kinase (dTTP), EC 2.7.1.23
   NAD + TTP => H+ + NADP + dTDP  (cytosol)
   Genes: NZ_CP004372_1_3521436_3520855

18. Isocitrate:NADP+ oxidoreductase (decarboxylating), EC 1.1.1.42
   NADP + D-threo-Isocitric acid => CO2 + 2-Oxoglutarate + NADPH  (cytosol)
   Genes: NZ_CP004372_1_1332701_1330527

19. Isocitrate:NADP+ oxidoreductase (decarboxylating), EC 1.1.1.42
   NADP + D-erythro-Isocitric acid => CO2 + 2-Oxoglutarate + NADPH  (cytosol)
   Genes: NZ_CP004372_1_1332701_1330527

Genes: NZ_CP004372_1_3521436_3520855, NZ_CP004372_1_1332701_1330527, NZ_CP004372_1_1632638_1631514, NZ_CP004372_1_2198498_2197077, NZ_CP004372_1_3537403_3535997, NZ_CP004372_1_561563_560139, NZ_CP004372_1_776122_774692, NZ_CP004372_1_2920532_2919300, NZ_CP004372_1_2198519_2197092, NZ_CP004372_1_776110_774680

Subsystem: NAD/NADP-NADH/NADPH cytosolic interconversion (yeast)